# Cardiolipin Biosynthesis CL(i-14:0/a-17:0/a-13:0/i-20:0) (SMP0061496, PW062448)

Organism: Homo sapiens
Category: Disease

## Description
Cardiolipin (CL) is an important component of the inner mitochondrial membrane where it constitutes about 20% of the total lipid composition. It is essential for the optimal function of numerous enzymes that are involved in mitochondrial energy metabolism. (Wikipedia) Cardiolipin biosynthesis occurs mainly in the mitochondria, but there also exists an alternative synthesis route for CDP-diacylglycerol that takes place in the endoplasmic reticulum. This second route may supplement this pathway. All membrane-localized enzymes are coloured dark green in the image. First, dihydroxyacetone phosphate (or glycerone phosphate) from glycolysis is used by the cytosolic enzyme glycerol-3-phosphate dehydrogenase [NAD(+)] to synthesize sn-glycerol 3-phosphate. Second, the mitochondrial outer membrane enzyme glycerol-3-phosphate acyltransferase esterifies an acyl-group to the sn-1 position of sn-glycerol 3-phosphate to form 1-acyl-sn-glycerol 3-phosphate (lysophosphatidic acid or LPA). Third, the enzyme 1-acyl-sn-glycerol-3-phosphate acyltransferase converts LPA into phosphatidic acid (PA or 1,2-diacyl-sn-glycerol 3-phosphate) by esterifying an acyl-group to the sn-2 position of the glycerol backbone. PA is then transferred to the inner mitochondrial membrane to continue cardiolipin synthesis. Fourth, magnesium-dependent phosphatidate cytidylyltransferase catalyzes the conversion of PA into CDP-diacylglycerol. Fifth, CDP-diacylglycerol--glycerol-3-phosphate 3-phosphatidyltransferase synthesizes phosphatidylglycerophosphate (PGP). Sixth, phosphatidylglycerophosphatase and protein-tyrosine phosphatase dephosphorylates PGP to form phosphatidylglycerol (PG). Last, cardiolipin synthase catalyzes the synthesis of cardiolipin by transferring a phosphatidyl group from a second CDP-diacylglycerol to PG. It requires a divalent metal cation cofactor. Newly synthesized cardiolipins undergo remodeling, a process carried out by the enzyme tafazzin. A mutated tafazzin gene disrupts this post-synthetic remodeling and causes Barth syndrome (BTHS), an X-linked human disease (PMID: 16973164). BTHS patients seem to lack acyl specificity and consequently, many potential cardiolipin species can exist (PMID: 16226238).

## Proteins
Phosphatidate cytidylyltransferase 2 (CDS2, O95674); Cardiolipin synthase (CRLS1, Q9UJA2); CDP-diacylglycerol--glycerol-3-phosphate 3-phosphatidyltransferase, mitochondrial (PGS1, Q32NB8); Glycerol-3-phosphate acyltransferase 1, mitochondrial (GPAM, Q9HCL2); Glycerol-3-phosphate dehydrogenase [NAD(+)], cytoplasmic (GPD1, P21695); Phosphatidylglycerophosphatase and protein-tyrosine phosphatase 1 (PTPMT1, Q8WUK0); 1-acyl-sn-glycerol-3-phosphate acyltransferase epsilon (AGPAT5, Q9NUQ2)

## Metabolites
Anteisoheptadecanoyl-CoA; CDP-DG(a-13:0/i-20:0); CDP-DG(i-14:0/a-17:0); CL(i-14:0/a-17:0/a-13:0/i-20:0); Coenzyme A; Cytidine monophosphate; Cytidine triphosphate; Dihydroxyacetone phosphate; Glycerol 3-phosphate; Hydrogen Ion; Isotetradecanoyl-CoA; LPA(i-14:0/0:0); NAD; NADH; PA(i-14:0/a-17:0); PG(i-14:0/a-17:0); PGP(i-14:0/a-17:0); Phosphate; Pyrophosphate; Water

## Reactions and transport
1. NADH + Dihydroxyacetone phosphate + Hydrogen Ion => NAD + Glycerol 3-phosphate; catalyst: Glycerol-3-phosphate dehydrogenase [NAD(+)], cytoplasmic (GPD1)
2. Isotetradecanoyl-CoA + Glycerol 3-phosphate => Coenzyme A + LPA(i-14:0/0:0); catalyst: Glycerol-3-phosphate acyltransferase 1, mitochondrial (GPAM)
3. LPA(i-14:0/0:0) + Anteisoheptadecanoyl-CoA => Coenzyme A + PA(i-14:0/a-17:0); catalyst: 1-acyl-sn-glycerol-3-phosphate acyltransferase epsilon (AGPAT5)
4. PA(i-14:0/a-17:0) + Cytidine triphosphate => CDP-DG(i-14:0/a-17:0) + Pyrophosphate; catalyst: Phosphatidate cytidylyltransferase 2 (CDS2); EC 2.7.7.41
5. CDP-DG(i-14:0/a-17:0) + Glycerol 3-phosphate => Cytidine monophosphate + PGP(i-14:0/a-17:0); catalyst: CDP-diacylglycerol--glycerol-3-phosphate 3-phosphatidyltransferase, mitochondrial (PGS1); EC 2.7.8.5
6. Water + PGP(i-14:0/a-17:0) => PG(i-14:0/a-17:0) + Phosphate; catalyst: Phosphatidylglycerophosphatase and protein-tyrosine phosphatase 1 (PTPMT1)
7. PG(i-14:0/a-17:0) + CDP-DG(a-13:0/i-20:0) => Cytidine monophosphate + CL(i-14:0/a-17:0/a-13:0/i-20:0); catalyst: Cardiolipin synthase (CRLS1)

## Linked pathways
Glycolysis via Dihydroxyacetone phosphate

## References
PMID 16678169, PMID 21173190, PMID 22409430, PMID 18238778, PMID 16460752, PMID 24549054, PMID 7772607, PMID 14702039, PMID 17974005